A KEGG organism pathway
Organism: Maribacter sp. MJ134 (Prokaryotes > Bacteria > Bacteroidota > Maribacter)
Derived from the reference map by orthology, which does not show that the pathway is active here.
Only part of this genome's gene assignments is listed here.

[Reaction sequence 1 (genes listed for only part of it)]
Step 1: Palmitoyl-CoA => trans-Hexadec-2-enoyl-CoA. Palmitoyl-CoA + FAD <=> trans-Hexadec-2-enoyl-CoA + FADH2 (R01279, EC 1.3.3.6). Catalysed by acyl-CoA oxidase: EJ994_09865.
Step 2: trans-Hexadec-2-enoyl-CoA <=> (S)-3-Hydroxyhexadecanoyl-CoA. Reaction R04738.
Step 3: (S)-3-Hydroxyhexadecanoyl-CoA <=> 3-Oxopalmitoyl-CoA. (S)-3-Hydroxyhexadecanoyl-CoA + NAD+ <=> 3-Oxopalmitoyl-CoA + NADH + H+ (R04737, EC 1.1.1.35). Catalysed by 3-hydroxyacyl-CoA dehydrogenase: EJ994_03215.
Step 4: 3-Oxopalmitoyl-CoA <=> Tetradecanoyl-CoA + Acetyl-CoA. Tetradecanoyl-CoA + Acetyl-CoA <=> CoA + 3-Oxopalmitoyl-CoA (R03991, EC 2.3.1.16). Catalysed by acetyl-CoA acyltransferase: EJ994_03205.
Step 5: Tetradecanoyl-CoA => trans-Tetradec-2-enoyl-CoA. Tetradecanoyl-CoA + FAD <=> trans-Tetradec-2-enoyl-CoA + FADH2 (R03990, EC 1.3.3.6). Catalysed by acyl-CoA oxidase: EJ994_09865.
Step 6: trans-Tetradec-2-enoyl-CoA <=> (S)-3-Hydroxytetradecanoyl-CoA. Reaction R04740.
Step 7: (S)-3-Hydroxytetradecanoyl-CoA <=> 3-Oxotetradecanoyl-CoA. (S)-3-Hydroxytetradecanoyl-CoA + NAD+ <=> 3-Oxotetradecanoyl-CoA + NADH (R04739, EC 1.1.1.35). Catalysed by 3-hydroxyacyl-CoA dehydrogenase: EJ994_03215.
Step 8: 3-Oxotetradecanoyl-CoA <=> Lauroyl-CoA + Acetyl-CoA. Lauroyl-CoA + Acetyl-CoA <=> CoA + 3-Oxotetradecanoyl-CoA (R03858, EC 2.3.1.16). Catalysed by acetyl-CoA acyltransferase: EJ994_03205.
Step 9: Lauroyl-CoA => 2-trans-Dodecenoyl-CoA. Lauroyl-CoA + FAD <=> 2-trans-Dodecenoyl-CoA + FADH2 (R03857, EC 1.3.3.6). Catalysed by acyl-CoA oxidase: EJ994_09865.
Step 10: 2-trans-Dodecenoyl-CoA <=> (S)-3-Hydroxydodecanoyl-CoA. Reaction R04170.
Step 11: (S)-3-Hydroxydodecanoyl-CoA <=> 3-Oxododecanoyl-CoA. (S)-3-Hydroxydodecanoyl-CoA + NAD+ <=> 3-Oxododecanoyl-CoA + NADH + H+ (R04741, EC 1.1.1.35). Catalysed by 3-hydroxyacyl-CoA dehydrogenase: EJ994_03215.
Step 12: 3-Oxododecanoyl-CoA <=> Decanoyl-CoA + Acetyl-CoA. Decanoyl-CoA + Acetyl-CoA <=> CoA + 3-Oxododecanoyl-CoA (R04742, EC 2.3.1.16). Catalysed by acetyl-CoA acyltransferase: EJ994_03205.
Step 13: Decanoyl-CoA => trans-Dec-2-enoyl-CoA. Decanoyl-CoA + FAD <=> trans-Dec-2-enoyl-CoA + FADH2 (R04754, EC 1.3.3.6). Catalysed by acyl-CoA oxidase: EJ994_09865.
Step 14: trans-Dec-2-enoyl-CoA <=> (S)-Hydroxydecanoyl-CoA. Reaction R04744.
Step 15: (S)-Hydroxydecanoyl-CoA <=> 3-Oxodecanoyl-CoA. (S)-Hydroxydecanoyl-CoA + NAD+ <=> 3-Oxodecanoyl-CoA + NADH + H+ (R04743, EC 1.1.1.35). Catalysed by 3-hydroxyacyl-CoA dehydrogenase: EJ994_03215.
Step 16: 3-Oxodecanoyl-CoA <=> Octanoyl-CoA + Acetyl-CoA. Octanoyl-CoA + Acetyl-CoA <=> CoA + 3-Oxodecanoyl-CoA (R03778, EC 2.3.1.16). Catalysed by acetyl-CoA acyltransferase: EJ994_03205.
Step 17: Octanoyl-CoA => trans-Oct-2-enoyl-CoA. Octanoyl-CoA + FAD <=> trans-Oct-2-enoyl-CoA + FADH2 (R03777, EC 1.3.3.6). Catalysed by acyl-CoA oxidase: EJ994_09865.
Step 18: trans-Oct-2-enoyl-CoA <=> (S)-3-Hydroxyoctanoyl-CoA. Reaction R04746.
Step 19: (S)-3-Hydroxyoctanoyl-CoA <=> 3-Oxooctanoyl-CoA. (S)-3-Hydroxyoctanoyl-CoA + NAD+ <=> 3-Oxooctanoyl-CoA + NADH + H+ (R04745, EC 1.1.1.35). Catalysed by 3-hydroxyacyl-CoA dehydrogenase: EJ994_03215.
Step 20: 3-Oxooctanoyl-CoA <=> Hexanoyl-CoA + Acetyl-CoA. Hexanoyl-CoA + Acetyl-CoA <=> CoA + 3-Oxooctanoyl-CoA (R04747, EC 2.3.1.16). Catalysed by acetyl-CoA acyltransferase: EJ994_03205.
Step 21: Hexanoyl-CoA => trans-Hex-2-enoyl-CoA. Hexanoyl-CoA + FAD <=> trans-Hex-2-enoyl-CoA + FADH2 (R04751, EC 1.3.3.6). Catalysed by acyl-CoA oxidase: EJ994_09865.
Step 22: trans-Hex-2-enoyl-CoA <=> (S)-Hydroxyhexanoyl-CoA. Reaction R04749.
Step 23: (S)-Hydroxyhexanoyl-CoA <=> 3-Oxohexanoyl-CoA. (S)-Hydroxyhexanoyl-CoA + NAD+ <=> 3-Oxohexanoyl-CoA + NADH + H+ (R04748, EC 1.1.1.35). Catalysed by 3-hydroxyacyl-CoA dehydrogenase: EJ994_03215.
Step 24: 3-Oxohexanoyl-CoA <=> Butanoyl-CoA + Acetyl-CoA. Acetyl-CoA + Butanoyl-CoA <=> CoA + 3-Oxohexanoyl-CoA (R01177, EC 2.3.1.16, 2.3.1.9). Catalysed by acetyl-CoA C-acetyltransferase: EJ994_02520; acetyl-CoA acyltransferase: EJ994_03205.
Step 25: Butanoyl-CoA => Crotonoyl-CoA. Butanoyl-CoA + FAD <=> FADH2 + Crotonoyl-CoA (R01175, EC 1.3.3.6). Catalysed by acyl-CoA oxidase: EJ994_09865.
Step 26: Crotonoyl-CoA <=> (S)-3-Hydroxybutanoyl-CoA. Reaction R03026.
Step 27: (S)-3-Hydroxybutanoyl-CoA <=> Acetoacetyl-CoA. (S)-3-Hydroxybutanoyl-CoA + NAD+ <=> Acetoacetyl-CoA + NADH + H+ (R01975, EC 1.1.1.35). Catalysed by 3-hydroxyacyl-CoA dehydrogenase: EJ994_03215.
Step 28: Acetoacetyl-CoA <=> Acetyl-CoA. 2 Acetyl-CoA <=> CoA + Acetoacetyl-CoA (R00238, EC 2.3.1.16, 2.3.1.9). Catalysed by acetyl-CoA C-acetyltransferase: EJ994_02520; acetyl-CoA acyltransferase: EJ994_03205.

[Further reactions]
  Hexadecanoic acid <=> Palmitoyl-CoA. ATP + Hexadecanoic acid + CoA <=> AMP + Palmitoyl-CoA + Diphosphate (R01280, EC 6.2.1.3). Catalysed by long-chain-fatty-acid---CoA ligase: EJ994_03225.
  Glutaryl-CoA => Crotonoyl-CoA. Glutaryl-CoA + FAD <=> FADH2 + Crotonoyl-CoA + CO2 (R02487, EC 1.3.8.6). Catalysed by glutaryl-CoA dehydrogenase: EJ994_10935.
  Oxidized rubredoxin => Reduced rubredoxin. 2 Reduced rubredoxin + NAD+ + H+ <=> 2 Oxidized rubredoxin + NADH (R02000, EC 1.18.1.3). Catalysed by 3-phenylpropionate/trans-cinnamate dioxygenase ferredoxin reductase component: EJ994_03095.

This pathway is Fatty acid degradation - Maribacter sp. MJ134.
KEGG pathway mare00071
Class: Metabolism > Lipid metabolism

[Modules complete in this genome]
  beta-Oxidation, acyl-CoA synthesis (M00086)
